Glutathione metabolism in an organism or community that the file does not name
Subsystem of PnecC-FNE-F8 (celawson87/reverseEcology), a genome-scale metabolic model of an organism or community that the file does not name. It holds 4 reactions and 7 genes.
The model file names no subsystems; reactions are grouped by the subsystem or pathway that their identifiers have in BiGG, VMH, KEGG or MetaCyc, so a group may be only a fragment of its pathway.

reaction | equation | compartment | EC | gene rule | PMID
rxn00650_c: membrane alanyl aminopeptidase | H2O + Cys-Gly <=> Glycine + L-Cysteine | cytosol | 3.4.11.1, 3.4.11.2, 3.4.11.23 | PnecC-FNE-F8_CDS_3674 or PnecC-FNE-F8_CDS_3405 or PnecC-FNE-F8_CDS_3618 | -
rxn00351_c: gamma-L-Glutamyl-L-cysteine:glycine ligase (ADP-forming) | ATP + Glycine + gamma-Glutamylcysteine => ADP + Phosphate + GSH + H+ | cytosol | 6.3.2.3 | PnecC-FNE-F8_CDS_4148 | -
rxn00205_c: Glutathione:hydrogen-peroxide oxidoreductase | H2O2 + 2 GSH => 2 H2O + Oxidized glutathione | cytosol | 1.11.1.9 | PnecC-FNE-F8_CDS_4182 | -
rxn00350_c: glutathione hydralase (periplasmic) | H2O + GSH <=> L-Glutamate + Cys-Gly | cytosol | 2.3.2.2, 3.4.19.13 | PnecC-FNE-F8_CDS_3801 or PnecC-FNE-F8_CDS_4040 | -